Generated by homology with MetaCyc database (JunGeng/Microbiota-D3): purine ribonucleosides degradation
Organism: an organism or community that the file does not name
4 reactions and 2 genes.

1. inosine phosphorylase (INOPHOSPHOR-RXN), EC 2.4.2.1
   inosine + phosphate ⇌ hypoxanthine + alpha-D-ribose-1-phosphate  (system)
   Genes: WP_004461904.1
   Evidence: PMID 11337031

2. guanosine phosphorylase (RXN0-5199), EC 2.4.2.15, 2.4.2.1
   guanosine + phosphate ⇌ guanine + alpha-D-ribose-1-phosphate  (system)
   Genes: WP_004461904.1

3. adenosine phosphorylase (ADENPHOSPHOR-RXN), EC 2.4.2.1
   adenosine + phosphate ⇌ adenine + alpha-D-ribose-1-phosphate  (system)
   Genes: WP_004461904.1

4. phosphodeoxyribomutase;alpha-D-ribose 1,5-phosphomutase (PPENTOMUT-RXN), EC 5.4.2.7
   alpha-D-ribose-1-phosphate ⇌ ribose-5-phosphate  (system)
   Genes: WP_003503406.1